bg11-EX_photon_e159.35-EX_no3_e0.08-no_N_3d_28Context_Model (extrevaro/e-merlin): Folate Metabolism
Organism: an organism or community that the file does not name
12 reactions and 11 genes.
The model file names no subsystems; reactions are grouped by the subsystem or pathway that their identifiers have in BiGG, VMH, KEGG or MetaCyc, so a group may be only a fragment of its pathway.

reaction | equation | compartment | EC | gene rule | PMID
HPPK: 2-amino-4-hydroxy-6-hydroxymethyldihydropteridine diphosphokinase | ATP C10H12N5O13P3 + 2 Amino 4 hydroxy 6 hydroxymethyl 7 8 dihydropteridine C7H9N5O2 => H+ + AMP C10H12N5O7P + 2 Amino 4 hydroxy 6 hydroxymethyl 7 8 dihydropteridine diphosphate C7H8N5O8P2 | cytosol | - | SGL_RS02755 | -
FOLD3: Dihydropteroate synthase | 2 Amino 4 hydroxy 6 hydroxymethyl 7 8 dihydropteridine diphosphate C7H8N5O8P2 + 4-Aminobenzoate => Diphosphate + Dihydropteroate | cytosol | 2.5.1.15 | SGL_RS05470 | -
FOMETRi: Aminomethyltransferase | H+ + 5-Formyltetrahydrofolate <=> H2O + 5,10-Methenyltetrahydrofolate | cytosol | 2.1.2.10 | SGL_RS12745 | -
MTHFC: Methenyltetrahydrofolate cyclohydrolase | H2O + 5,10-Methenyltetrahydrofolate <=> H+ + 10-Formyltetrahydrofolate | cytosol | 1.5.1.15, 3.5.4.9 | SGL_RS13155 | -
FTHFD: Formyltetrahydrofolate deformylase | H2O + 10-Formyltetrahydrofolate => H+ + 5,6,7,8-Tetrahydrofolate + Formate | cytosol | 3.5.1.10 | SGL_RS13830 | -
FTHFLi: Formate-tetrahydrofolate ligase | ATP C10H12N5O13P3 + 5,6,7,8-Tetrahydrofolate + Formate => ADP C10H12N5O10P2 + Phosphate + 10-Formyltetrahydrofolate | cytosol | 6.3.4.3 | - | -
THFGLUS: TetrahydrofolateL glutamate gamma ligase  ADP forming | ATP C10H12N5O13P3 + L-Glutamate + 5,6,7,8-Tetrahydrofolate <=> ADP C10H12N5O10P2 + H+ + Phosphate + Tetrahydrofolyl Glu 2 C24H27N8O9 | cytosol | 6.3.2.17 | SGL_RS08710 | -
GLYCL: Glycine Cleavage System | Nicotinamide adenine dinucleotide + 5,6,7,8-Tetrahydrofolate + Glycine => Nicotinamide adenine dinucleotide - reduced + CO2 + Ammonium + 5,10-Methylenetetrahydrofolate | cytosol | 1.4.4.2, 1.8.1.4, 2.1.2.10 | SGL_RS07170 and SGL_RS11955 and SGL_RS12745 | -
MTHFR2: 5,10-methylenetetrahydrofolate reductase (NADH) | 2 H+ + Nicotinamide adenine dinucleotide - reduced + 5,10-Methylenetetrahydrofolate => Nicotinamide adenine dinucleotide + 5-Methyltetrahydrofolate | cytosol | 1.5.1.20 | SGL_RS07805 | -
MTHFD: Methylenetetrahydrofolate dehydrogenase (NADP) | Nicotinamide adenine dinucleotide phosphate + 5,10-Methylenetetrahydrofolate => Nicotinamide adenine dinucleotide phosphate - reduced + 5,10-Methenyltetrahydrofolate | cytosol | 1.5.1.5 | SGL_RS13155 | -
MTHFD2i: Methylenetetrahydrofolate dehydrogenase  NAD | Nicotinamide adenine dinucleotide + 5,10-Methylenetetrahydrofolate => Nicotinamide adenine dinucleotide - reduced + 5,10-Methenyltetrahydrofolate | cytosol | 1.5.1.15 | SGL_RS12965 | -
GCALDD: Glycolaldehyde dehydrogenase | H2O + Nicotinamide adenine dinucleotide + Glycolaldehyde => 2 H+ + Nicotinamide adenine dinucleotide - reduced + Glycolate C2H3O3 | cytosol | 1.2.1.21 | SGL_RS15360 | -